One subsystem of reduced_model_WT_P2_Bio141_with_exchange_reactions (LewisLabUCSD/iCHO3K), a genome-scale metabolic model of an organism or community that the file does not name: 28 reactions and 39 genes.

reaction | equation | compartment | EC | gene rule | PMID
isoleucine transaminase | 2-oxoglutarate + l-isoleucine <-> l-glutamate(1-) + (s)-3-methyl-2-oxopentanoate | cytosol | 2.6.1.42 | Bcat1 | -
leucine transaminase | 2-oxoglutarate + l-leucine <-> l-glutamate(1-) + 4-methyl-2-oxopentanoate | cytosol | 2.6.1.42, 2.6.1.6, 2.6.1.67 | Bcat1 | -
valine transaminase | 2-oxoglutarate + l-valine <-> l-glutamate(1-) + 3-methyl-2-oxobutanoate | cytosol | 2.6.1.42, 2.6.1.6 | Bcat1 | -
2-oxoisovalerate dehydrogenase (acylating; 4-methyl-2-oxopentaoate), mitochondrial | CoA + NAD+ + 4-methyl-2-oxopentanoate -> NADH + co2 + isovaleryl-coa | mitochondrion | 1.2.1, 1.2.1.25 | (LOC100759869 and Bckdhb and Bckdha and Dld) or (Bckdha and Bckdhb and LOC100759869 and LOC100774281) | -
acyl-CoA dehydrogenase (isovaleryl-CoA), mitochondrial | FAD + isovaleryl-coa -> FADH2 + 3-methylbut-2-enoyl-coa | mitochondrion | 1.3.8.4, 1.3.8.7, 1.3.99.10 | Ivd | -
methylcrotonoyl-CoA carboxylase, mitochondrial | atp c10h12n5o13p3 + bicarbonate + 3-methylbut-2-enoyl-coa -> H+ + adp c10h12n5o10p2 + phosphate + 3-methylglutaconyl-coa | mitochondrion | 6.4.1.4 | Mccc1 and Mccc2 | -
methylglutaconyl-CoA hydratase (reversible), mitochondrial | h2o + 3-methylglutaconyl-coa <-> hydroxymethylglutaryl coa c27h39n7o20p3s | mitochondrion | 4.2.1.18 | Auh | -
3-Methylbutanoyl Coenzyme A: (Acceptor) 2, 3-Oxidoreductase Valine, Leucine And Isoleucine Degradation | ubiquinone-10 + isovaleryl-coa <-> ubiquinol-10 + 3-methylbut-2-enoyl-coa | mitochondrion | - | Acadm or Ivd | -
2-oxoisovalerate dehydrogenase (acylating; 3-methyl-2-oxobutanoate), mitochondrial | CoA + NAD+ + 3-methyl-2-oxobutanoate -> NADH + co2 + isobutyryl-coa | mitochondrion | 1.2.1.25 | (LOC100759869 and Bckdhb and Bckdha and Dld) or (Bckdha and Bckdhb and LOC100759869 and LOC100774281) | -
acyl-CoA dehydrogenase (isobutyryl-CoA), mitochondrial | FAD + isobutyryl-coa -> FADH2 + 2-methylprop-2-enoyl-coa | mitochondrion | 1.3.8, 1.3.99.3 | Acadsb | -
3-hydroxyacyl-CoA dehydratase (3-hydroxyisobutyryl-CoA) (mitochondria) | h2o + 2-methylprop-2-enoyl-coa <-> (s)-3-hydroxyisobutyryl-coa | mitochondrion | 4.2.1.17 | Echs1 or (Hadha and Hadhb) or Ehhadh | -
3-hydroxyisobutyryl-CoA hydrolase, mitochondrial | h2o + (s)-3-hydroxyisobutyryl-coa -> CoA + H+ + 3-hydroxy-2-methylpropanoate | mitochondrion | 3.1.2.4 | Hibch | -
3-hydroxyisobutyrate dehydrogenase, mitochondrial | NAD+ + 3-hydroxy-2-methylpropanoate <-> H+ + NADH + 2-methyl-3-oxopropanoate | mitochondrion | 1.1.1.31 | Hibadh | -
malonate-semialdehyde dehydrogenase (acetylating), mitochondrial | CoA + NAD+ + 2-methyl-3-oxopropanoate -> H+ + NADH + (r)-methylmalonyl-coa(5-) | mitochondrion | 1.2.1.18 | Aldh6a1 | -
methylmalonyl-CoA epimerase/racemase | (r)-methylmalonyl-coa(5-) <-> (s)-methylmalonyl-coa(5-) | mitochondrion | 5.1.99.1 | Mcee | -
Methylmalonyl-CoA decarboxylase, mitochondrial | H+ + (s)-methylmalonyl-coa(5-) -> co2 + propanoyl-coa | mitochondrion | 4.1.1.41, 4.1.1.9 | Mlycd | -
acetyl-CoA C-acetyltransferase, mitochondrial | CoA + 2-methyl-3-acetoacetyl-coa <-> acetyl-coa + propanoyl-coa | mitochondrion | 2.3.1.16, 2.3.1.9 | Acat1 | -
Propionyl-CoA carboxylase, mitochondrial | atp c10h12n5o13p3 + bicarbonate + propanoyl-coa -> H+ + adp c10h12n5o10p2 + phosphate + (s)-methylmalonyl-coa(5-) | mitochondrion | 6.4.1.3 | Pccb and Pcca | -
(S)-Methylmalonyl-CoA hydrolase | h2o + (s)-methylmalonyl-coa(5-) -> CoA + H+ + methylmalonate | mitochondrion | 3.1.2.17 | Acsf3 or Acsf2 | -
(S)-Methylmalonate semialdehyde:NAD+ oxidoreductase, mitochondrial | h2o + NAD+ + 2-methyl-3-oxopropanoate <-> 2 H+ + NADH + methylmalonate | mitochondrion | 1.2.1.3 | Aldh7a1 or Aldh2 or LOC100757658 or Aldh9a1 or Aldh1b1 | -
methylmalonyl-CoA mutase | (r)-methylmalonyl-coa(5-) <-> succinyl-coa | mitochondrion | 5.4.99.2 | Mmut | -
3-oxoacid CoA-transferase | succinyl-coa + acetoacetate <-> succinate + acetoacetyl-coa | mitochondrion | 2.8.3.5 | Oxct1 or LOC100771204 or LOC100772647 or LOC113833845 | -
(S)-3-Hydroxyisobutyryl Coenzyme A Hydro-Lyase Valine, Leucine And Isoleucine Degradation | h2o + 2-methylprop-2-enoyl-coa -> 3-hydroxyisobutyryl coenzyme a | mitochondrion | - | Hadha and Ehhadh and Echs1 | -
2-oxoisovalerate dehydrogenase (acylating; 3-methyl-2-oxopentanoate), mitochondrial | CoA + NAD+ + (s)-3-methyl-2-oxopentanoate -> NADH + co2 + 2-methylbutanoyl-coa | mitochondrion | 1.2.1, 1.2.1.25 | (LOC100759869 and Bckdhb and Bckdha and Dld) or (Bckdha and Bckdhb and LOC100759869 and LOC100774281) | -
acyl-CoA dehydrogenase (2-methylbutanoyl-CoA), mitochondrial | FAD + 2-methylbutanoyl-coa -> FADH2 + trans-2-methylbut-2-enoyl-coa | mitochondrion | 1.3.99.3 | Acadsb | -
2-Methylprop-2-enoyl-CoA (2-Methylbut-2-enoyl-CoA), mitochondrial | h2o + trans-2-methylbut-2-enoyl-coa <-> (s)-3-hydroxy-2-methylbutyryl-coa | mitochondrion | 4.2.1.17 | Echs1 or (Hadha and Hadhb) or Ehhadh | -
3-hydroxyacyl-CoA dehydrogenase (2-Methylacetoacetyl-CoA), mitochondrial | NAD+ + (s)-3-hydroxy-2-methylbutyryl-coa <-> H+ + NADH + 2-methyl-3-acetoacetyl-coa | mitochondrion | 1.1.1.178, 1.1.1.35 | Hsd17b10 or Ehhadh or Hadh | -
(S)-2-Methylbutanoyl Coenzyme A:Acceptor 2, 3-Oxidoreductase Valine, Leucine And Isoleucine Degradation | ubiquinone-10 + 2-methylbutanoyl-coa <-> ubiquinol-10 + trans-2-methylbut-2-enoyl-coa | mitochondrion | - | (Acadm and Acadsb) or (Acadsb and Acads) | -

Subsystem: VALINE, LEUCINE, AND ISOLEUCINE METABOLISM